# Carbon fixation in photosynthetic organisms - Afipia carboxidovorans OM5 (Mississippi)
KEGG pathway oca00710
Organism: Afipia carboxidovorans OM5 (Mississippi) (Prokaryotes > Bacteria > Alphaproteobacteria > Afipia)
Derived from the reference map by orthology, which does not show that the pathway is active here.
Class: Metabolism > Energy metabolism

## CAM (Crassulacean acid metabolism), dark (module M00168, complete in this genome)
Step 1: Phosphoenolpyruvate + CO2 => Oxaloacetate. Orthophosphate + Oxaloacetate <=> H2O + Phosphoenolpyruvate + CO2 (R00345, EC 4.1.1.31). Catalysed by phosphoenolpyruvate carboxylase: ppc (OCAR_5313).
Step 2: Oxaloacetate => (S)-Malate. (S)-Malate + NAD+ <=> Oxaloacetate + NADH + H+ (R00342, EC 1.1.1.37). Catalysed by malate dehydrogenase: OCAR_4581.

## CAM (Crassulacean acid metabolism), light (module M00169, complete in this genome)
Step 1: (S)-Malate <=> Pyruvate + CO2. (S)-Malate + NADP+ <=> Pyruvate + CO2 + NADPH + H+ (R00216, EC 1.1.1.40). Catalysed by malate dehydrogenase (oxaloacetate-decarboxylating)(NADP+): maeB (OCAR_6333).
Step 2: Pyruvate => Phosphoenolpyruvate. ATP + Pyruvate + Orthophosphate <=> AMP + Phosphoenolpyruvate + Diphosphate (R00206, EC 2.7.9.1). Catalysed by pyruvate, orthophosphate dikinase: ppdK (OCAR_6946).

## Reductive pentose phosphate cycle (Calvin cycle) (module M00165, partly present)
Step 1: CO2 + D-Ribulose 1,5-bisphosphate => 3-Phospho-D-glycerate. Reaction R00024. No gene is listed for this step.
Step 2: 3-Phospho-D-glycerate => 3-Phospho-D-glyceroyl phosphate. ATP + 3-Phospho-D-glycerate <=> ADP + 3-Phospho-D-glyceroyl phosphate (R01512, EC 2.7.2.3). Catalysed by phosphoglycerate kinase: pgk (OCAR_7312).
Step 3: 3-Phospho-D-glyceroyl phosphate => D-Glyceraldehyde 3-phosphate. D-Glyceraldehyde 3-phosphate + Orthophosphate + NAD+ <=> 3-Phospho-D-glyceroyl phosphate + NADH + H+ (R01061, EC 1.2.1.12). Catalysed by glyceraldehyde 3-phosphate dehydrogenase (phosphorylating): gap (OCAR_7311).
Step 4: D-Glyceraldehyde 3-phosphate <=> Glycerone phosphate (R01015, EC 5.3.1.1). Catalysed by triosephosphate isomerase (TIM): tpiA (OCAR_6302).
Step 5: D-Glyceraldehyde 3-phosphate + Glycerone phosphate => D-Fructose 1,6-bisphosphate. D-Fructose 1,6-bisphosphate <=> Glycerone phosphate + D-Glyceraldehyde 3-phosphate (R01068, EC 4.1.2.13). Catalysed by fructose-bisphosphate aldolase, class I: OCAR_7313.
Step 6: D-Fructose 1,6-bisphosphate => D-Fructose 6-phosphate. D-Fructose 1,6-bisphosphate + H2O <=> D-Fructose 6-phosphate + Orthophosphate (R00762, EC 3.1.3.11). Catalysed by fructose-1,6-bisphosphatase II / sedoheptulose-1,7-bisphosphatase: glpX (OCAR_6017).
Step 7: D-Fructose 6-phosphate + D-Glyceraldehyde 3-phosphate <=> D-Erythrose 4-phosphate + D-Xylulose 5-phosphate (R01067, EC 2.2.1.1). Catalysed by transketolase: tkt (OCAR_5071), tkt (OCAR_7310).
Step 8: D-Erythrose 4-phosphate + Glycerone phosphate => Sedoheptulose 1,7-bisphosphate. Sedoheptulose 1,7-bisphosphate <=> Glycerone phosphate + D-Erythrose 4-phosphate (R01829, EC 4.1.2.13). Catalysed by fructose-bisphosphate aldolase, class I: OCAR_7313.
Step 9: From the product of step 7: D-Erythrose 4-phosphate + D-Fructose 6-phosphate => Sedoheptulose 7-phosphate + D-Glyceraldehyde 3-phosphate. Sedoheptulose 7-phosphate + D-Glyceraldehyde 3-phosphate <=> D-Erythrose 4-phosphate + D-Fructose 6-phosphate (R08575, EC 2.2.1.2). Catalysed by transaldolase / glucose-6-phosphate isomerase: OCAR_5070.
Step 10: From the product of step 8: Sedoheptulose 1,7-bisphosphate => Sedoheptulose 7-phosphate. Sedoheptulose 1,7-bisphosphate + H2O <=> Sedoheptulose 7-phosphate + Orthophosphate (R01845, EC 3.1.3.11, 3.1.3.37). Catalysed by fructose-1,6-bisphosphatase II / sedoheptulose-1,7-bisphosphatase: glpX.
Step 11: Sedoheptulose 7-phosphate + D-Glyceraldehyde 3-phosphate <=> D-Ribose 5-phosphate + D-Xylulose 5-phosphate (R01641, EC 2.2.1.1). Catalysed by transketolase: tkt.
Step 12: D-Ribose 5-phosphate <=> D-Ribulose 5-phosphate (R01056, EC 5.3.1.6). Catalysed by ribose 5-phosphate isomerase A: rpiA (OCAR_6529).
Step 13: From the product of step 11: D-Xylulose 5-phosphate => D-Ribulose 5-phosphate. D-Ribulose 5-phosphate <=> D-Xylulose 5-phosphate (R01529, EC 5.1.3.1). Catalysed by ribulose-phosphate 3-epimerase: rpe (OCAR_5463).
Step 14: D-Ribulose 5-phosphate => D-Ribulose 1,5-bisphosphate. Reaction R01523. No gene is listed for this step.

## Further reactions
  Oxaloacetate => Phosphoenolpyruvate. ATP + Oxaloacetate <=> ADP + Phosphoenolpyruvate + CO2 (R00341, EC 4.1.1.49). Catalysed by phosphoenolpyruvate carboxykinase (ATP): pckA (OCAR_7573).

## Compounds on the reference map, across all species
H2O; CO2; Pyruvate; Oxaloacetate; L-Alanine; L-Aspartate; Phosphoenolpyruvate; D-Fructose 6-phosphate; Glycerone phosphate; D-Ribose 5-phosphate; D-Glyceraldehyde 3-phosphate; (S)-Malate; 3-Phospho-D-glycerate; D-Ribulose 5-phosphate; D-Xylulose 5-phosphate; 3-Phospho-D-glyceroyl phosphate; D-Erythrose 4-phosphate; D-Fructose 1,6-bisphosphate; Sedoheptulose 1,7-bisphosphate; D-Ribulose 1,5-bisphosphate; Sedoheptulose 7-phosphate

## Modules complete in this genome
  CAM (Crassulacean acid metabolism), dark (M00168)
  CAM (Crassulacean acid metabolism), light (M00169)

## Related pathways
  Glycolysis / Gluconeogenesis; Phenylalanine, tyrosine and tryptophan biosynthesis; Glyoxylate and dicarboxylate metabolism; Other carbon fixation pathways
